Tetrahydrobiopterin metabolism in Staphylococcus aureus subsp aureus WW2703 97
Subsystem of AGORA2 Staphylococcus aureus subsp aureus WW2703 97, a genome-scale metabolic model of Staphylococcus aureus subsp aureus WW2703 97, version 2.01. It holds 3 reactions and 2 genes.

1. 6, 7-Dihydropteridine Reductase (DHPR), EC 1.5.1.34
   6,7-dihydrobiopterin + H+ + NADH -> NAD+ + 5,6,7,8-tetrahydrobiopterin  (cytosol)
   Genes: SAYG_RS18095

2. GTP Cyclohydrolase I (GTPCI), EC 3.5.4.16
   GTP + H2O -> 7,8-dihydroneopterin 3-triphosphate(4-) + Formate + H+  (cytosol)
   Genes: 585161.3.430_2.peg

3. NADPH:6, 7-Dihydropteridine Oxidoreductase Ec:1.5.1.34 (r0398)
   6,7-dihydrobiopterin + H+ + NADPH -> NADP+ + 5,6,7,8-tetrahydrobiopterin  (cytosol)
   Genes: SAYG_RS18095

Genes: SAYG_RS18095, 585161.3.430_2.peg